Lactobacillus rhamnosus LRHMDP3 (Tjmoutinho/Lactobacillus): Primary bile acid biosynthesis
Organism: Lacticaseibacillus rhamnosus LRHMDP3
6 reactions and 2 genes.
The model file names no subsystems; reactions are grouped by the subsystem or pathway that their identifiers have in BiGG, VMH, KEGG or MetaCyc, so a group may be only a fragment of its pathway.

1. chenodeoxycholoyltaurine amidohydrolase, EC 3.5.1.24, 3.5.1.74
   H2O + Taurochenodeoxycholate <-> Taurine + Chenodiol  (cytosol)
   Genes: 1203259_._4_._peg_._2102

2. Taurocholate amidohydrolase, EC 3.5.1.24
   H2O + Taurocholate <-> Taurine + Cholate  (cytosol)
   Genes: 1203259_._4_._peg_._2102

3. Glycocholate amidohydrolase, EC 3.5.1.24
   H2O + Glycocholate <-> Glycine + Cholate  (cytosol)
   Genes: 1203259_._4_._peg_._2102

4. Glycochenodeoxycholate amidohydrolase, EC 3.5.1.24
   H2O + Glycochenodeoxycholate <-> Glycine + Chenodiol  (cytosol)
   Genes: 1203259_._4_._peg_._2102

5. 3alpha,7alpha,12alpha-trihydroxy-5beta-cholanoyl-CoA:propanoyl-CoA C-acyltransferase, EC 2.3.1.176
   Propionyl-CoA + Choloyl-CoA <-> CoA + 3alpha,7alpha,12alpha-Trihydroxy-5beta-24-oxocholestanoyl-CoA  (cytosol)
   Genes: 1203259_._4_._peg_._620

6. Propanoyl-CoA:acetyl-CoA C-acyltransferase, EC 2.3.1.176
   Propionyl-CoA + Chenodeoxycholoyl-CoA <-> CoA + 3alpha,7alpha-Dihydroxy-5beta-24-oxocholestanoyl-CoA  (cytosol)
   Genes: 1203259_._4_._peg_._620